Pathway: Taurine and hypotaurine metabolism - Escherichia coli O18:K1:H7 UTI89 (UPEC)
KEGG pathway eci00430
Organism: Escherichia coli O18:K1:H7 UTI89 (UPEC) (Prokaryotes > Bacteria > Enterobacteria > Escherichia)
Projected from a reference pathway through KEGG orthologs, so not all of it need apply to this organism.
Class: Metabolism > Metabolism of other amino acids

Phosphate acetyltransferase-acetate kinase pathway, acetyl-CoA => acetate (module M00579, complete in this genome)
Step 1: Acetyl-CoA <=> Acetyl phosphate. Acetyl-CoA + Orthophosphate <=> CoA + Acetyl phosphate (R00230, EC 2.3.1.8). Catalysed by phosphate acetyltransferase: pta (UTI89_C2581); putative phosphotransacetylase: UTI89_C4961.
Step 2: Acetyl phosphate <=> Acetate. ATP + Acetate <=> ADP + Acetyl phosphate (R00315, EC 2.7.2.1). Catalysed by acetate kinase: UTI89_C2579.

Further reactions
L-Cysteate => Taurine. L-Cysteate <=> Taurine + CO2 (R01682, EC 4.1.1.15). Catalysed by glutamate decarboxylase: gadB (UTI89_C1707), gadA (UTI89_C4049).
Taurine => 5-L-Glutamyl-taurine. (5-L-Glutamyl)-peptide + Taurine <=> Peptide + 5-L-Glutamyl-taurine (R01687, EC 2.3.2.2). Catalysed by gamma-glutamyltranspeptidase / glutathione hydrolase: ggt (UTI89_C3954).
Taurine => Aminoacetaldehyde + Sulfite. Taurine + 2-Oxoglutarate + Oxygen <=> Sulfite + Aminoacetaldehyde + Succinate + CO2 (R05320, EC 1.14.11.17). Catalysed by taurine dioxygenase: tauD (UTI89_C0387).
3-Sulfino-L-alanine => Hypotaurine. 3-Sulfino-L-alanine <=> Hypotaurine + CO2 (R02466, EC 4.1.1.15). Catalysed by glutamate decarboxylase: gadB, gadA.

Modules complete in this genome
Phosphate acetyltransferase-acetate kinase pathway, acetyl-CoA => acetate (M00579)
